Lipopolysaccharide biosynthesis in Dialister invisus
Subsystem of 218538.0 (lanl/friendlyNets), a genome-scale metabolic model of Dialister invisus. It holds 17 reactions and 16 genes.
The model file names no subsystems; reactions are grouped by the subsystem or pathway that their identifiers have in BiGG, VMH, KEGG or MetaCyc, so a group may be only a fragment of its pathway.

1. phosphoenolpyruvate:D-arabinose-5-phosphate C-(1-carboxyvinyl)transferase (phosphate-hydrolysing, 2-carboxy-2-oxoethyl-forming), EC 2.5.1.55, 4.1.2.16
   Phosphoenolpyruvate + H2O + D-Arabinose5-phosphate → 3-Deoxy-D-manno-octulosonate8-phosphate + Phosphate  (cytosol)
   Genes: MBF1128798.1

2. 3-Deoxy-D-manno-octulosonate-8-phosphate 8-phosphohydrolase, EC 3.1.3.45
   H2O + 3-Deoxy-D-manno-octulosonate8-phosphate → KDO + Phosphate  (cytosol)
   Genes: MBF1128796.1

3. CTP:3-deoxy-D-manno-octulosonate cytidylyltransferase, EC 2.7.7.38
   CTP + KDO → CMP-KDO + PPi + H+  (cytosol)
   Genes: MBF1128799.1

4. CMP-3-deoxy-D-manno-oct-2-ulosonate:(KDO)-lipid IVA 3-deoxy-D-manno-oct-2-ulosonate transferase, EC 2.4.99.13
   KDO-lipid IV(A) + CMP-KDO ⇌ CMP + H+ + kdo2-lipid iva  (cytosol)
   Genes: MBF1128801.1

5. Endotoxin Synthesis (lauroyl transferase), EC 2.3.1.-, 2.3.1.241
   kdo2-lipid iva + Dodecanoyl-ACP → Lauroyl-KDO2-lipid IV(A) + ACP  (cytosol)
   Genes: MBF1128795.1 or MBF1128586.1

6. CMP-3-deoxy-D-manno-oct-2-ulosonate:lipid IVA 3-deoxy-D-manno-oct-2-ulosonate transferase, EC 2.4.99.12
   CMP-KDO + Lipid IV(A) ⇌ CMP + H+ + KDO-lipid IV(A)  (cytosol)
   Genes: MBF1128801.1

7. D-glycero-beta-D-manno-heptose-7-phosphate aldose-ketose-isomerase, EC 5.3.1.28
   Sedoheptulose7-phosphate ⇌ D-Glycero-D-manno-heptose7-phosphate  (cytosol)
   Genes: MBF1128486.1

8. ATP:D-glycero-beta-D-manno-heptose 7-phosphate 1-phosphotransferase, EC 2.7.1.167
   D-Glycero-D-manno-heptose7-phosphate + ATP → D-Glycero-D-manno-heptose1-7-bisphosphate + ADP + H+  (cytosol)
   Genes: MBF1129163.1 or MBF1129163.1

9. D-glycero-beta-D-manno-heptose 1,7-bisphosphate 7-phosphohydrolase, EC 3.1.3.82
   H2O + D-Glycero-D-manno-heptose1-7-bisphosphate → D-Glycero-D-manno-heptose1-phosphate + Phosphate  (cytosol)
   Genes: MBF1128485.1

10. ATP:D-glycero-beta-D-manno-heptose 1-phosphate adenylyltransferase, EC 2.7.7.70
   ATP + D-Glycero-D-manno-heptose1-phosphate → ADP-D-glycero-D-manno-heptose + PPi  (cytosol)
   Genes: MBF1129163.1 or MBF1129163.1

11. (R)-3-Hydroxytetradecanoly-[acyl-carrier-protein]:UDP-N-acetyl-glucosamine 3-O-(3-hydroxytetradecanoyl)transferase, EC 2.3.1.129
   UDP-N-acetylglucosamine + H+ + HMA → UDP-3-O-(beta-hydroxymyristoyl)-N-acetylglucosamine + ACP  (cytosol)
   Genes: MBF1129042.1 or MBF1129213.1

12. UDP-3-O-[(3R)-3-hydroxymyristoyl]-N-acetylglucosamine amidohydrolase, EC 3.5.1.108
   UDP-3-O-(beta-hydroxymyristoyl)-N-acetylglucosamine + H2O ⇌ Acetate + UDP-3-O-(beta-hydroxymyristoyl)-D-glucosamine  (cytosol)
   Genes: MBF1129211.1

13. (3R)-3-hydroxymyristoyl-[acyl-carrier protein]:UDP-3-O-[(3R)-3-hydroxymyristoyl]-alpha-D-glucosamine N-acetyltransferase, EC 2.3.1.191
   UDP-3-O-(beta-hydroxymyristoyl)-D-glucosamine + HMA → UDP-2,3-bis(3-hydroxytetradecanoyl)glucosamine + ACP  (cytosol)
   Genes: MBF1128587.1

14. UDP-2,3-bis(3-hydroxytetradecanoyl)glucosamine:2,3-bis-(3-hydroxytetradecanoyl)-alpha-D-glucosaminyl-1-phosphate 2,3-bis(3-hydroxytetradecanoyl)-glucosaminyltransferase, EC 2.4.1.182
   UDP-2,3-bis(3-hydroxytetradecanoyl)glucosamine + Lipid X ⇌ UDP + Lipid A disaccharide  (cytosol)
   Genes: MBF1128803.1

15. ATP:2,3,2',3'-tetrakis(3-hydroxytetradecanoyl)-D-glucosaminyl-beta-D-1,6-glucosaminyl-alpha-phosphate 4-O'-phosphotransferase, EC 2.7.1.130
   Lipid A disaccharide + ATP → Lipid IV(A) + ADP + H+  (cytosol)
   Genes: MBF1128800.1

16. UDP-2,3-bis[(3R)-3-hydroxymyristoyl]-alpha-D-glucosamine 2,3-bis[(3R)-3-hydroxymyristoyl]-beta-D-glucosaminyl 1-phosphate phosphohydrolase, EC 3.6.1.54
   H2O + UDP-2,3-bis(3-hydroxytetradecanoyl)glucosamine → 2 H+ + UMP + Lipid X  (cytosol)
   Genes: MBF1128804.1

17. D-glycero-alpha-D-manno-heptose 7-phosphate aldose-ketose-isomerase, EC 5.3.1.28
   Sedoheptulose7-phosphate ⇌ (5R)-5-[(1R)-1-hydroxy-2-(phosphonatooxy)ethyl]-alpha-D-lyxopyranose  (cytosol)
   Genes: MBF1128486.1

Genes: MBF1128800.1, MBF1128798.1, MBF1129163.1, MBF1128796.1, MBF1128485.1, MBF1128803.1, MBF1128587.1, MBF1128486.1, MBF1129211.1, MBF1128799.1, MBF1128795.1, MBF1128586.1, MBF1128801.1, MBF1129042.1, MBF1129213.1, MBF1128804.1